Organism: Escherichia coli IAI39
Category: Metabolite Pathway / Metabolic

Description:
Phospholipids are membrane components in E. coli. The major phospholipids of E. coli are phosphatidylethanolamine, phosphatidylglycerol, and cardiolipin. All phospholipids contain sn-glycerol-3-phosphate esterified with fatty acids at the sn-1 and sn-2 positions. The reaction starts from a glycerone phosphate (dihydroxyacetone phosphate) produced in glycolysis. The glycerone phosphate is transformed into an sn-glycerol 3-phosphate (glycerol 3 phosphate) by NADPH-driven glycerol-3-phosphate dehydrogenase. sn-Glycerol 3-phosphate is transformed to a 1-acyl-sn-glycerol 3-phosphate (lysophosphatidic acid). This can be achieved by an sn-glycerol-3-phosphate acyltransferase that interacts either with a long-chain acyl-CoA or with an acyl-[acp]. The 1-acyl-sn-glycerol 3-phosphate is transformed into a 1,2-diacyl-sn-glycerol 3-phosphate (phosphatidic acid) through a 1-acylglycerol-3-phosphate O-acyltransferase. This compound is then converted into a CPD-diacylglycerol through a CTP phosphatidate cytididyltransferase. CPD-diacylglycerol can be transformed either into an L-1-phosphatidylserine or an L-1-phosphatidylglycerol-phosphate through a phosphatidylserine synthase or a phosphatidylglycerophosphate synthase, respectively. The L-1-phosphatidylserine transforms into L-1-phosphatidylethanolamine through a phosphatidylserine decarboxylase. On the other hand, L-1-phosphatidylglycerol-phosphate gets transformed into an L-1-phosphatidyl-glycerol through a phosphatidylglycerophosphatase. These 2 products combine to produce a cardiolipin and an ethanolamine. The L-1 phosphatidyl-glycerol can also interact with cardiolipin synthase resulting in a glycerol and a cardiolipin.

References:
PMID 8041620, PMID 9278503, PMID 16738553, PMID 10074094, PMID 6251087, PMID 6997313, PMID 1557036, PMID 2995358, PMID 2002065, PMID 9205837, PMID 3042771, PMID 7610040, PMID 3003065, PMID 8195097, PMID 9097040, PMID 2846511, PMID 8940025

Pathway: Phospholipid Biosynthesis CL(14:0/12:0/14:0/12:0) (SMP0580505)